Cardiolipin Biosynthesis CL(a-13:0/a-25:0/i-18:0/a-17:0) (SMP0045153, PW046057)

Organism: Homo sapiens
Category: Disease

Description:
Cardiolipin (CL) is an important component of the inner mitochondrial membrane where it constitutes about 20% of the total lipid composition. It is essential for the optimal function of numerous enzymes that are involved in mitochondrial energy metabolism. (Wikipedia) Cardiolipin biosynthesis occurs mainly in the mitochondria, but there also exists an alternative synthesis route for CDP-diacylglycerol that takes place in the endoplasmic reticulum. This second route may supplement this pathway. All membrane-localized enzymes are coloured dark green in the image. First, dihydroxyacetone phosphate (or glycerone phosphate) from glycolysis is used by the cytosolic enzyme glycerol-3-phosphate dehydrogenase [NAD(+)] to synthesize sn-glycerol 3-phosphate. Second, the mitochondrial outer membrane enzyme glycerol-3-phosphate acyltransferase esterifies an acyl-group to the sn-1 position of sn-glycerol 3-phosphate to form 1-acyl-sn-glycerol 3-phosphate (lysophosphatidic acid or LPA). Third, the enzyme 1-acyl-sn-glycerol-3-phosphate acyltransferase converts LPA into phosphatidic acid (PA or 1,2-diacyl-sn-glycerol 3-phosphate) by esterifying an acyl-group to the sn-2 position of the glycerol backbone. PA is then transferred to the inner mitochondrial membrane to continue cardiolipin synthesis. Fourth, magnesium-dependent phosphatidate cytidylyltransferase catalyzes the conversion of PA into CDP-diacylglycerol. Fifth, CDP-diacylglycerol--glycerol-3-phosphate 3-phosphatidyltransferase synthesizes phosphatidylglycerophosphate (PGP). Sixth, phosphatidylglycerophosphatase and protein-tyrosine phosphatase dephosphorylates PGP to form phosphatidylglycerol (PG). Last, cardiolipin synthase catalyzes the synthesis of cardiolipin by transferring a phosphatidyl group from a second CDP-diacylglycerol to PG. It requires a divalent metal cation cofactor. Newly synthesized cardiolipins undergo remodeling, a process carried out by the enzyme tafazzin. A mutated tafazzin gene disrupts this post-synthetic remodeling and causes Barth syndrome (BTHS), an X-linked human disease (PMID: 16973164). BTHS patients seem to lack acyl specificity and consequently, many potential cardiolipin species can exist (PMID: 16226238).

Steps:
1. NADH + Dihydroxyacetone phosphate + Hydrogen Ion => NAD + Glycerol 3-phosphate; catalysed by Glycerol-3-phosphate dehydrogenase [NAD(+)], cytoplasmic (GPD1)
2. Anteisotridecanoyl-CoA + Glycerol 3-phosphate => Coenzyme A + LPA(a-13:0/0:0); catalysed by Glycerol-3-phosphate acyltransferase 1, mitochondrial (GPAM)
3. Anteisopentacosanoyl-CoA + LPA(a-13:0/0:0) => Coenzyme A + PA(a-13:0/a-25:0); catalysed by 1-acyl-sn-glycerol-3-phosphate acyltransferase epsilon (AGPAT5)
4. Cytidine triphosphate + PA(a-13:0/a-25:0) => CDP-DG(a-13:0/a-25:0) + Pyrophosphate; catalysed by Phosphatidate cytidylyltransferase 2 (CDS2); EC 2.7.7.41
5. CDP-DG(a-13:0/a-25:0) + Glycerol 3-phosphate => PGP(a-13:0/a-25:0) + Cytidine monophosphate; catalysed by CDP-diacylglycerol--glycerol-3-phosphate 3-phosphatidyltransferase, mitochondrial (PGS1); EC 2.7.8.5
6. PGP(a-13:0/a-25:0) + Water => PG(a-13:0/a-25:0) + Phosphate; catalysed by Phosphatidylglycerophosphatase and protein-tyrosine phosphatase 1 (PTPMT1)
7. CDP-DG(i-18:0/a-17:0) + PG(a-13:0/a-25:0) => Cytidine monophosphate + CL(a-13:0/a-25:0/i-18:0/a-17:0); catalysed by Cardiolipin synthase (CRLS1)

Linked pathways:
Glycolysis via Dihydroxyacetone phosphate

Proteins:
Phosphatidate cytidylyltransferase 2 (CDS2, O95674); Cardiolipin synthase (CRLS1, Q9UJA2); CDP-diacylglycerol--glycerol-3-phosphate 3-phosphatidyltransferase, mitochondrial (PGS1, Q32NB8); Glycerol-3-phosphate acyltransferase 1, mitochondrial (GPAM, Q9HCL2); Glycerol-3-phosphate dehydrogenase [NAD(+)], cytoplasmic (GPD1, P21695); Phosphatidylglycerophosphatase and protein-tyrosine phosphatase 1 (PTPMT1, Q8WUK0); 1-acyl-sn-glycerol-3-phosphate acyltransferase epsilon (AGPAT5, Q9NUQ2)

Metabolites:
Anteisopentacosanoyl-CoA; Anteisotridecanoyl-CoA; CDP-DG(a-13:0/a-25:0); CDP-DG(i-18:0/a-17:0); CL(a-13:0/a-25:0/i-18:0/a-17:0); Coenzyme A; Cytidine monophosphate; Cytidine triphosphate; Dihydroxyacetone phosphate; Glycerol 3-phosphate; Hydrogen Ion; LPA(a-13:0/0:0); NAD; NADH; PA(a-13:0/a-25:0); PG(a-13:0/a-25:0); PGP(a-13:0/a-25:0); Phosphate; Pyrophosphate; Water

References:
PMID 16678169, PMID 21173190, PMID 22409430, PMID 18238778, PMID 16460752, PMID 24549054, PMID 7772607, PMID 14702039, PMID 17974005